638302.3 (emmamglass/ProbioticsAndWomensHealth): genome-scale metabolic model of Centipeda flueggei ATCC 43531
File 638302.3.sbml in the GitHub repository emmamglass/ProbioticsAndWomensHealth.

The model has 1034 reactions, 1069 metabolites and 822 genes. Metabolites by compartment: cytosol 1021, extracellular 48.
The model file names no subsystems; reactions are grouped by the subsystem or pathway that their identifiers have in BiGG, VMH, KEGG or MetaCyc, so a group may be only a fragment of its pathway.

Subsystems (reactions, genes):
- Reactions with no subsystem: 98, 111
- Purine metabolism: 69, 68
- Pyrimidine metabolism: 59, 46
- Exchange and demand reactions: 49, 0
- Porphyrin and chlorophyll metabolism: 40, 47
- Transport: 38, 0
- Fatty acid biosynthesis: 32, 9
- Cysteine and methionine metabolism: 30, 29
- Arginine and proline metabolism: 24, 25
- Glycolysis / Gluconeogenesis: 24, 35
- Amino sugar and nucleotide sugar metabolism: 24, 23
- Phenylalanine, tyrosine and tryptophan biosynthesis: 22, 25
- Galactose metabolism: 22, 27
- Fructose and mannose metabolism: 21, 40
- Glycine, serine and threonine metabolism: 20, 26
- Pentose phosphate pathway: 17, 27
- Ubiquinone and other terpenoid-quinone biosynthesis: 17, 19
- Alanine, aspartate and glutamate metabolism: 17, 20
- Lipopolysaccharide biosynthesis: 17, 25
- Valine, leucine and isoleucine biosynthesis: 16, 10
- Nicotinate and nicotinamide metabolism: 15, 18
- Lysine biosynthesis: 14, 16
- Folate biosynthesis: 14, 20
- Valine, leucine and isoleucine degradation: 13, 9
- Terpenoid backbone biosynthesis: 13, 14
- Glyoxylate and dicarboxylate metabolism: 12, 14
- Pantothenate and CoA biosynthesis: 11, 11
- Glycerophospholipid metabolism: 11, 10
- Starch and sucrose metabolism: 11, 13
- Thiamine metabolism: 10, 10
- Riboflavin metabolism: 10, 12
- Histidine metabolism: 10, 13
- Chlorocyclohexane and chlorobenzene degradation: 10, 3
- Pentose and glucuronate interconversions: 9, 11
- Phenylalanine metabolism: 9, 11
- Methane metabolism: 9, 16
- Pyruvate metabolism: 9, 12
- Tryptophan metabolism: 8, 5
- Selenocompound metabolism: 8, 22
- Peptidoglycan biosynthesis: 8, 7
- One carbon pool by folate: 8, 9
- Glycerolipid metabolism: 7, 6
- Drug metabolism - other enzymes: 7, 7
- Vitamin B6 metabolism: 6, 7
- Glucosinolate biosynthesis: 6, 1
- Citrate cycle (TCA cycle): 5, 16
- Aminobenzoate degradation: 5, 5
- Nitrogen metabolism: 5, 16
- Biotin metabolism: 5, 6
- Butanoate metabolism: 5, 3
- Streptomycin biosynthesis: 5, 10
- Propanoate metabolism: 4, 4
- Chloroalkane and chloroalkene degradation: 4, 7
- Glutathione metabolism: 4, 3
- Toluene degradation: 4, 2
- Benzoate degradation: 3, 3
- Sphingolipid metabolism: 3, 5
- Sulfur metabolism: 3, 4
- D-Glutamine and D-glutamate metabolism: 3, 3
- Phosphonate and phosphinate metabolism: 3, 4
- Fluorobenzoate degradation: 3, 2
- Aminoacyl-tRNA biosynthesis: 2, 4
- Tyrosine metabolism: 2, 1
- molybdenum cofactor biosynthesis: 2, 6
- Carbon fixation in photosynthetic organisms: 2, 7
- Ascorbate and aldarate metabolism: 2, 4
- Phenylpropanoid biosynthesis: 2, 1
- D-Alanine metabolism: 2, 2
- Butirosin and neomycin biosynthesis: 2, 3
- Caprolactam degradation: 2, 2
- archaetidylserine and archaetidylethanolamine biosynthesis: 2, 0
- Taurine and hypotaurine metabolism: 1, 1
- cyanate degradation: 1, 2
- superpathway of (Kdo)2-lipid A biosynthesis: 1, 1
- Kdo transfer to lipid IVA III (Chlamydia): 1, 3
- Polyketide sugar unit biosynthesis: 1, 1
- glycerol degradation V: 1, 8
- Steroid hormone biosynthesis: 1, 1
- dTDP-3-acetamido-alpha-D-fucose biosynthesis: 1, 1
- Biosynthesis of ansamycins: 1, 4
- Ether lipid metabolism: 1, 1
- Lysine degradation: 1, 1
- Biosynthesis of unsaturated fatty acids: 1, 2
- Fatty Acid Degradation: 1, 1
- N-Glycan biosynthesis: 1, 1
- citrate lyase activation: 1, 1
- lactose degradation II: 1, 1
- Styrene degradation: 1, 1
- enterobacterial common antigen biosynthesis: 1, 1
- Inositol phosphate metabolism: 1, 1
- mycinamicin biosynthesis: 1, 1
- superpathway of seleno-compound metabolism: 1, 1
- C5-Branched dibasic acid metabolism: 1, 2
- S-methyl-5'-thioadenosine degradation III: 1, 1
- beta-Alanine metabolism: 1, 1
- Limonene and pinene degradation: 1, 1
- toluene degradation IV (aerobic) (via catechol): 1, 0
- L-lysine degradation XI (mammalian): 1, 0
- Tropane, piperidine and pyridine alkaloid biosynthesis: 1, 0
- 9-decynoate biosynthesis: 1, 0
- iron reduction and absorption: 1, 0
- L-lysine biosynthesis I: 1, 0
- orthanilate degradation: 1, 0
- Monoterpenoid biosynthesis: 1, 0
- rubber biosynthesis: 1, 0
- fatty acid biosynthesis (plant mitochondria): 1, 0
- type IV lipoteichoic acid biosynthesis (S. pneumoniae): 1, 0
- indole-3-acetate degradation: 1, 0
- 4-aminophenol degradation: 1, 0
- Bisphenol degradation: 1, 0
- poly(ribitol phosphate) wall teichoic acid biosynthesis I (B. subtilis): 1, 0
- L-leucine degradation I: 1, 0
- 2-amino-3-carboxymuconate semialdehyde degradation to glutaryl-CoA: 1, 0
- nitrate reduction I (denitrification): 1, 0
- nitrite-dependent anaerobic methane oxidation: 1, 0
- 1,3-propanediol biosynthesis (engineered): 1, 0
- nitrogen fixation II (flavodoxin): 1, 0

Biomass reaction Biomass Reaction: 0.4 Protein biosynthesis + 0.15 RNA transcription + 0.05 DNA replication + 0.05 Lipid + 0.2 Cell Wall polymer + 0.2 Cofactor Pool + 20 H2O + 20 ATP => Biomass + 20 ADP + 20 Phosphate